One subsystem of Lactobacillus reuteri TD1 (Tjmoutinho/Lactobacillus), a genome-scale metabolic model of Limosilactobacillus reuteri TD1: 7 reactions and 7 genes.
The model file names no subsystems; reactions are grouped by the subsystem or pathway that their identifiers have in BiGG, VMH, KEGG or MetaCyc, so a group may be only a fragment of its pathway.

reaction | equation | compartment | EC | gene rule | PMID
D-Glucitol:NAD+ 2-oxidoreductase | NAD + Sorbitol <=> NADH + H+ + D-Fructose | cytosol | 1.1.1.124, 1.1.1.138, 1.1.1.14 | 1358027_._3_._peg_._1892 | -
ATP:D-fructose 1-phosphotransferase | ATP + D-Fructose <=> ADP + H+ + D-fructose-1-phosphate | cytosol | 2.7.1.3 | 1358027_._3_._peg_._1706 | -
ATP:D-fructose-1-phosphate 6-phosphotransferase | ATP + D-fructose-1-phosphate <=> ADP + H+ + D-fructose-1,6-bisphosphate | cytosol | 2.7.1.56 | 1358027_._3_._peg_._1807 | -
D-Fructose 1-phosphate D-glyceraldehyde-3-phosphate-lyase | D-fructose-1-phosphate <=> Glycerone-phosphate + D-Glyceraldehyde | cytosol | 4.1.2.13 | 1358027_._3_._peg_._244 | -
L-Rhamnulose-1-phosphate lactaldehyde-lyase | L-Rhamnulose 1-phosphate <=> Glycerone-phosphate + L-Lactaldehyde | cytosol | 4.1.2.19 | 1358027_._3_._peg_._1774 | -
ATP:D-glyceraldehyde 3-phosphotransferase | ATP + D-Glyceraldehyde <=> ADP + H+ + Glyceraldehyde3-phosphate | cytosol | 2.7.1.28 | 1358027_._3_._peg_._647 | -
D-Mannose 6-phosphate 1,6-phosphomutase | D-mannose-6-phosphate <=> D-Mannose1-phosphate | cytosol | 5.4.2.8 | 1358027_._3_._peg_._386 | -

Genes: 1358027_._3_._peg_._647, 1358027_._3_._peg_._1807, 1358027_._3_._peg_._1706, 1358027_._3_._peg_._244, 1358027_._3_._peg_._1892, 1358027_._3_._peg_._1774, 1358027_._3_._peg_._386

Subsystem: Fructose and mannose metabolism